ABA precursors in an organism or community that the file does not name
Subsystem of Model Exported from COBRA Toolbox (emilpaulitz/PCM), a genome-scale metabolic model of an organism or community that the file does not name. It holds 10 reactions and 3 genes.

- Violaxanthin + 0.447825 prot_standard → neoxanthin in the chloroplast. violaxanthin-neoxanthin isomerase (epoxide-opening) (EC 5.3.99.9), no gene assigned.
- neoxanthin + 0.447825 prot_standard → Violaxanthin in the chloroplast. violaxanthin-neoxanthin isomerase (epoxide-opening) (reversible) (EC 5.3.99.9), no gene assigned.
- neoxanthin + 28.0869 prot_G01197 → 9'-cis-Neoxanthin in the chloroplast. rxn04758 (EC 1.14.15.24), encoded by ATBay_0_4G32690.
- 9'-cis-Neoxanthin + 28.0869 prot_G01197 → neoxanthin in the chloroplast. R06949 (reversible) (EC 1.14.15.24), encoded by ATBay_0_4G32690.
- neoxanthin + 0.413343 prot_G01287 → 9'-cis-Neoxanthin in the chloroplast. rxn04758 (EC 1.14.15.24), encoded by ATBay_0_5G51280.
- 9'-cis-Neoxanthin + 0.413343 prot_G01287 → neoxanthin in the chloroplast. R06949 (reversible) (EC 1.14.15.24), encoded by ATBay_0_5G51280.
- O2, oxygen + 9'-cis-Neoxanthin + 0.677091 prot_G00887 → Xanthoxin + C25-Allenic-apo-aldehyde in the chloroplast. 9'-cis-Neoxanthin:9-cis-epoxycarotenoid dioxygenase (EC 1.13.11.51), encoded by ATBay_0_3G23570.
- Xanthoxin + C25-Allenic-apo-aldehyde + 0.447589 prot_G00887 → O2, oxygen + 9'-cis-Neoxanthin in the chloroplast. 9'-cis-Neoxanthin:9-cis-epoxycarotenoid dioxygenase (reversible) (EC 1.13.11.51), encoded by ATBay_0_3G23570.
- Xanthoxin [chloroplast] → Xanthoxin [cytosol]. Xanthoxin transporter, precursor for ABA production, no gene assigned. 10.1073/pnas.2502160122
Boundary reactions, chloroplast, leaves the system: C25-Allenic-apo-aldehyde.